Gut microbiome atlas model msp_1276: genome-scale metabolic model of Succinatimonas hippei (metagenomic species pangenome msp_1276)
An automatically built model of a metagenomic species pangenome from the Human Gut Microbiome Atlas. It has no gene rules.

The model has 1501 reactions, 1468 metabolites and 0 genes. Metabolites by compartment: cytosol 1327, boundary 140, extracellularC 1.
The model file names no subsystems; reactions are grouped by the subsystem or pathway that their identifiers have in BiGG, VMH, KEGG or MetaCyc, so a group may be only a fragment of its pathway.

Subsystems (reactions, genes):
- Reactions with no subsystem: 475, 0
- Transport: 151, 0
- Exchange and demand reactions: 131, 0
- Purine metabolism: 54, 0
- Fatty acid biosynthesis: 36, 0
- Pyrimidine metabolism: 30, 0
- Glycolysis / Gluconeogenesis: 23, 0
- Arginine and proline metabolism: 22, 0
- Cysteine and methionine metabolism: 22, 0
- Glycine, serine and threonine metabolism: 20, 0
- Pentose and glucuronate interconversions: 20, 0
- Galactose metabolism: 20, 0
- Phenylalanine, tyrosine and tryptophan biosynthesis: 19, 0
- Pentose phosphate pathway: 19, 0
- Aminoacyl-tRNA biosynthesis: 18, 0
- Lipopolysaccharide biosynthesis: 17, 0
- Porphyrin and chlorophyll metabolism: 16, 0
- Lysine biosynthesis: 15, 0
- Nicotinate and nicotinamide metabolism: 14, 0
- Terpenoid backbone biosynthesis: 14, 0
- One carbon pool by folate: 13, 0
- Valine, leucine and isoleucine biosynthesis: 13, 0
- Alanine, aspartate and glutamate metabolism: 12, 0
- Vitamin B6 metabolism: 12, 0
- Glyoxylate and dicarboxylate metabolism: 12, 0
- Pantothenate and CoA biosynthesis: 11, 0
- Folate biosynthesis: 11, 0
- Amino sugar and nucleotide sugar metabolism: 10, 0
- Thiamine metabolism: 10, 0
- Ubiquinone and other terpenoid-quinone biosynthesis: 10, 0
- Starch and sucrose metabolism: 9, 0
- Citrate cycle (TCA cycle): 9, 0
- Butanoate metabolism: 9, 0
- Riboflavin metabolism: 8, 0
- Pyruvate metabolism: 8, 0
- Fructose and mannose metabolism: 8, 0
- Peptidoglycan biosynthesis: 8, 0
- Glutathione metabolism: 7, 0
- Propanoate metabolism: 7, 0
- Glycerolipid metabolism: 7, 0
- Histidine metabolism: 7, 0
- Drug metabolism - other enzymes: 7, 0
- Glycerophospholipid metabolism: 6, 0
- Streptomycin biosynthesis: 5, 0
- Biotin metabolism: 5, 0
- Steroid hormone biosynthesis: 5, 0
- Primary bile acid biosynthesis: 5, 0
- Chloroalkane and chloroalkene degradation: 5, 0
- Taurine and hypotaurine metabolism: 4, 0
- Phenylalanine metabolism: 4, 0
- Methane metabolism: 4, 0
- Valine, leucine and isoleucine degradation: 4, 0
- L-idonate degradation: 4, 0
- Tryptophan metabolism: 4, 0
- Ascorbate and aldarate metabolism: 4, 0
- Sphingolipid metabolism: 4, 0
- D-Glutamine and D-glutamate metabolism: 3, 0
- Sulfur metabolism: 3, 0
- Phosphonate and phosphinate metabolism: 3, 0
- beta-Alanine metabolism: 3, 0
- Lysine degradation: 3, 0
- Inositol phosphate metabolism: 3, 0
- Tyrosine metabolism: 3, 0
- Nitrotoluene degradation: 3, 0
- Nitrogen metabolism: 2, 0
- Fatty Acid Degradation: 2, 0
- D-Alanine metabolism: 2, 0
- Steroid biosynthesis: 2, 0
- Carbon fixation in photosynthetic organisms: 2, 0
- Benzoate degradation: 2, 0
- Cyanoamino acid metabolism: 2, 0
- Aminobenzoate degradation: 2, 0
- Butirosin and neomycin biosynthesis: 2, 0
- Limonene and pinene degradation: 2, 0
- Naphthalene degradation: 2, 0
- adenosylcobalamin biosynthesis II (aerobic): 2, 0
- (aminomethyl)phosphonate degradation: 1, 0
- pyruvate fermentation to acetate and lactate I: 1, 0
- superoxide radicals degradation: 1, 0
- glucose and glucose-1-phosphate degradation: 1, 0
- superpathway of chorismate metabolism: 1, 0
- S-methyl-5-thio-alpha-D-ribose 1-phosphate degradation II: 1, 0
- glycerol degradation V: 1, 0
- Fatty acid elongation: 1, 0
- Synthesis and degradation of ketone bodies: 1, 0
- superpathway of (Kdo)2-lipid A biosynthesis: 1, 0
- D-arabinose degradation II: 1, 0
- 4-hydroxyphenylacetate degradation: 1, 0
- sedoheptulose bisphosphate bypass: 1, 0
- L-lysine biosynthesis I: 1, 0
- C5-Branched dibasic acid metabolism: 1, 0
- superpathway of pentose and pentitol degradation: 1, 0
- methylglyoxal degradation VI: 1, 0
- L-cysteine degradation III: 1, 0
- superpathway of seleno-compound metabolism: 1, 0
- Caprolactam degradation: 1, 0
- arachidonate metabolites biosynthesis: 1, 0
- D-Arginine and D-ornithine metabolism: 1, 0
- lactose degradation II: 1, 0
- Styrene degradation: 1, 0
- superpathway of ergosterol biosynthesis I: 1, 0
- Biosynthesis of ansamycins: 1, 0
- Metabolism of xenobiotics by cytochrome P450: 1, 0
- long-chain fatty acid activation: 1, 0
- N-Glycan biosynthesis: 1, 0
- S-adenosyl-L-methionine cycle I: 1, 0
- Ether lipid metabolism: 1, 0
- Glycosphingolipid biosynthesis - ganglio series: 1, 0
- Penicillin and cephalosporin biosynthesis: 1, 0
- UREA CYCLE: 1, 0
- vancomycin resistance I: 1, 0
- Biosynthesis of unsaturated fatty acids: 1, 0
- superpathway of cytosolic glycolysis (plants), pyruvate dehydrogenase and TCA cycle: 1, 0
- superpathway of fatty acid biosynthesis II (plant): 1, 0
- superpathway of branched chain amino acid biosynthesis: 1, 0
- superpathway of fatty acid biosynthesis initiation (E. coli): 1, 0
- superpathway of phospholipid biosynthesis I (bacteria): 1, 0
- Selenocompound metabolism: 1, 0
- Arachidonic acid metabolism: 1, 0
- ketogluconate metabolism: 1, 0
- ATP biosynthesis: 1, 0
- L-leucine degradation I: 1, 0

Biomass reaction Biomass_Bacteria: 54.613 H2O + 59.98 ATP + 0.001787 NAD + 4.5e-05 NADH + 0.000335 NADPH + 0.000112 NADP + 0.000168 CoA + 0.01128 NH3 + 0.000223 FAD + 0.000223 Pyridoxal phosphate + 0.000223 S-Adenosyl-L-methionine + 0.000279 Acetyl-CoA + 0.2557 L-Glutamate + 0.000223 Heme + 0.003008 Mn2+ + 0.5953 Glycine + 0.003008 Zn2+ + 0.4991 L-Alanine + 0.2091 GTP + 0.3334 L-Lysine + 0.2342 L-Aspartate + 0.000223 GSH + 0.00376 Sulfate + 0.2874 L-Arginine + 0.1298 CTP + 0.2557 L-Glutamine + 0.2097 L-Serine + 0.000223 TPP + 0.003008 Cu2+ + 0.1493 L-Methionine + 0.1401 UTP + 0.004512 Ca2+ + 0.05523 L-Tryptophan + 0.18 L-Phenylalanine + 0.134 L-Tyrosine + 3.1e-05 Malonyl-CoA + 9.8e-05 Succinyl-CoA + 0.08899 L-Cysteine + 0.000223 Tetrahydrofolate + 0.004512 Cl- + 0.4378 L-Leucine + 0.02481 dATP + 0.03327 Putrescine + 0.0921 L-Histidine + 0.000223 5-10-Methylenetetrahydrofolate + 0.2148 L-Proline + 0.2342 L-Asparagine + 0.003008 Co2+ + 0.4119 L-Valine + 0.2465 L-Threonine + 0.000223 10-Formyltetrahydrofolate + 0.000223 Chorismate + 0.000223 Riboflavin + 0.02561 dGTP + 0.007519 Mg + 0.006744 Spermidine + 0.2823 L-Isoleucine + 0.000223 5-Methyltetrahydrofolate + 0.02561 dCTP + 0.02481 TTP + 0.000223 Siroheme + 5.5e-05 Bactoprenyl diphosphate + 0.006767 Fe2+ + 0.006767 fe3 + 0.001345 two linked disacharide tripeptide murein units (uncrosslinked, middle of chain) + 0.000605 two disacharide linked murein units, tripeptide crosslinked tetrapeptide (A2pm->D-ala) (middle of chain) + 0.005381 two linked disacharide tetrapeptide murein units (uncrosslinked, middle of chain) + 0.005448 two disacharide linked murein units, tetrapeptide corsslinked tetrapeptide (A2pm->D-ala) (middle of chain) + 0.000673 three disacharide linked murein units (tetrapeptide crosslinked tetrapeptide (A2pm->D-ala) & tetrapeptide corsslinked tetrapeptide (A2pm->D-ala)) (middle of chain) => 59.81 ADP + 58.8062 Phosphate + 0.7498 PPi + 59.81 H+ + Biomass